One subsystem of Reduced_model_CF_ZeLa_P8_Bio147 (LewisLabUCSD/iCHO3K), a genome-scale metabolic model of an organism or community that the file does not name: 6 reactions and 4 genes.

1. Itaconate--CoA ligase (GDP-forming), mitochondrial, EC 6.2.1.4
   CoA + gtp c10h12n5o14p3 + itaconate c5h4o4 <=> phosphate + gdp c10h12n5o11p2 + itaconyl coa c26h35n7o19p3s  (mitochondrion)
   Genes: Suclg1 and Suclg2

2. L-Citramalyl-CoA hydro-lyase, mitochondrial, EC 4.2.1.56
   h2o + itaconyl coa c26h35n7o19p3s <=> (3s)-citramalyl-coa(5-); 2-hydroxy-2-methyl-butanedioyl - coa  (mitochondrion)
   Genes: Clybl

3. L-Citramalyl-CoA pyruvate-lyase, EC 4.1.3.25
   (3s)-citramalyl-coa(5-); 2-hydroxy-2-methyl-butanedioyl - coa => pyruvate + acetyl-coa  (mitochondrion)
   Genes: Clybl

4. Itaconate--CoA ligase (ADP-forming), mitochondrial, EC 6.2.1.5
   CoA + atp c10h12n5o13p3 + itaconate c5h4o4 <=> adp c10h12n5o10p2 + phosphate + itaconyl coa c26h35n7o19p3s  (mitochondrion)
   Genes: Suclg1 and Sucla2

5. mesaconate--CoA ligase (ADP-forming), mitochondrial
   CoA + atp c10h12n5o13p3 + mesaconate;(e)-2-methyl-2-butenedioic acid <=> adp c10h12n5o10p2 + phosphate + mesaconyl-coa  (mitochondrion)
   Genes: Suclg1 and Sucla2

6. mesaconate--CoA ligase (GDP-forming)
   CoA + gtp c10h12n5o14p3 + mesaconate;(e)-2-methyl-2-butenedioic acid <=> phosphate + gdp c10h12n5o11p2 + mesaconyl-coa  (mitochondrion)
   Genes: Suclg1 and Suclg2

Subsystem: C5-BRANCHED DIBASIC ACID METABOLISM